Cardiolipin Biosynthesis CL(a-13:0/i-24:0/i-21:0/i-12:0) (SMP0049075, PW049983)

Organism: Homo sapiens
Category: Disease

Summary:
Cardiolipin (CL) is an important component of the inner mitochondrial membrane where it constitutes about 20% of the total lipid composition. It is essential for the optimal function of numerous enzymes that are involved in mitochondrial energy metabolism. (Wikipedia) Cardiolipin biosynthesis occurs mainly in the mitochondria, but there also exists an alternative synthesis route for CDP-diacylglycerol that takes place in the endoplasmic reticulum. This second route may supplement this pathway. All membrane-localized enzymes are coloured dark green in the image. First, dihydroxyacetone phosphate (or glycerone phosphate) from glycolysis is used by the cytosolic enzyme glycerol-3-phosphate dehydrogenase [NAD(+)] to synthesize sn-glycerol 3-phosphate. Second, the mitochondrial outer membrane enzyme glycerol-3-phosphate acyltransferase esterifies an acyl-group to the sn-1 position of sn-glycerol 3-phosphate to form 1-acyl-sn-glycerol 3-phosphate (lysophosphatidic acid or LPA). Third, the enzyme 1-acyl-sn-glycerol-3-phosphate acyltransferase converts LPA into phosphatidic acid (PA or 1,2-diacyl-sn-glycerol 3-phosphate) by esterifying an acyl-group to the sn-2 position of the glycerol backbone. PA is then transferred to the inner mitochondrial membrane to continue cardiolipin synthesis. Fourth, magnesium-dependent phosphatidate cytidylyltransferase catalyzes the conversion of PA into CDP-diacylglycerol. Fifth, CDP-diacylglycerol--glycerol-3-phosphate 3-phosphatidyltransferase synthesizes phosphatidylglycerophosphate (PGP). Sixth, phosphatidylglycerophosphatase and protein-tyrosine phosphatase dephosphorylates PGP to form phosphatidylglycerol (PG). Last, cardiolipin synthase catalyzes the synthesis of cardiolipin by transferring a phosphatidyl group from a second CDP-diacylglycerol to PG. It requires a divalent metal cation cofactor. Newly synthesized cardiolipins undergo remodeling, a process carried out by the enzyme tafazzin. A mutated tafazzin gene disrupts this post-synthetic remodeling and causes Barth syndrome (BTHS), an X-linked human disease (PMID: 16973164). BTHS patients seem to lack acyl specificity and consequently, many potential cardiolipin species can exist (PMID: 16226238).

Reactions and transport:
1. NADH + Dihydroxyacetone phosphate + Hydrogen Ion => NAD + Glycerol 3-phosphate; catalysed by Glycerol-3-phosphate dehydrogenase [NAD(+)], cytoplasmic (GPD1)
2. Anteisotridecanoyl-CoA + Glycerol 3-phosphate => Coenzyme A + LPA(a-13:0/0:0); catalysed by Glycerol-3-phosphate acyltransferase 1, mitochondrial (GPAM)
3. Isotetracosanoyl-CoA + LPA(a-13:0/0:0) => Coenzyme A + PA(a-13:0/i-24:0); catalysed by 1-acyl-sn-glycerol-3-phosphate acyltransferase epsilon (AGPAT5)
4. PA(a-13:0/i-24:0) + Cytidine triphosphate => CDP-DG(a-13:0/i-24:0) + Pyrophosphate; catalysed by Phosphatidate cytidylyltransferase 2 (CDS2); EC 2.7.7.41
5. CDP-DG(a-13:0/i-24:0) + Glycerol 3-phosphate => Cytidine monophosphate + PGP(a-13:0/i-24:0); catalysed by CDP-diacylglycerol--glycerol-3-phosphate 3-phosphatidyltransferase, mitochondrial (PGS1); EC 2.7.8.5
6. Water + PGP(a-13:0/i-24:0) => PG(a-13:0/i-24:0) + Phosphate; catalysed by Phosphatidylglycerophosphatase and protein-tyrosine phosphatase 1 (PTPMT1)
7. CDP-DG(i-21:0/i-12:0) + PG(a-13:0/i-24:0) => Cytidine monophosphate + CL(a-13:0/i-24:0/i-21:0/i-12:0); catalysed by Cardiolipin synthase (CRLS1)

Linked pathways:
Glycolysis via Dihydroxyacetone phosphate

Proteins:
Phosphatidate cytidylyltransferase 2 (CDS2, O95674); Cardiolipin synthase (CRLS1, Q9UJA2); CDP-diacylglycerol--glycerol-3-phosphate 3-phosphatidyltransferase, mitochondrial (PGS1, Q32NB8); Glycerol-3-phosphate acyltransferase 1, mitochondrial (GPAM, Q9HCL2); Glycerol-3-phosphate dehydrogenase [NAD(+)], cytoplasmic (GPD1, P21695); Phosphatidylglycerophosphatase and protein-tyrosine phosphatase 1 (PTPMT1, Q8WUK0); 1-acyl-sn-glycerol-3-phosphate acyltransferase epsilon (AGPAT5, Q9NUQ2)

Metabolites:
Anteisotridecanoyl-CoA; CDP-DG(a-13:0/i-24:0); CDP-DG(i-21:0/i-12:0); CL(a-13:0/i-24:0/i-21:0/i-12:0); Coenzyme A; Cytidine monophosphate; Cytidine triphosphate; Dihydroxyacetone phosphate; Glycerol 3-phosphate; Hydrogen Ion; Isotetracosanoyl-CoA; LPA(a-13:0/0:0); NAD; NADH; PA(a-13:0/i-24:0); PG(a-13:0/i-24:0); PGP(a-13:0/i-24:0); Phosphate; Pyrophosphate; Water

References:
PMID 16678169, PMID 21173190, PMID 22409430, PMID 18238778, PMID 16460752, PMID 24549054, PMID 7772607, PMID 14702039, PMID 17974005